Sulfur metabolism in an organism or community that the file does not name
Subsystem of 435590.9.PATRIC.KEGGprot.bhi (csbl/cdifficile_diet_interactions), a genome-scale metabolic model of an organism or community that the file does not name. It holds 3 reactions and 5 genes.
The model file names no subsystems; reactions are grouped by the subsystem or pathway that their identifiers have in BiGG, VMH, KEGG or MetaCyc, so a group may be only a fragment of its pathway.
Identifiers like bvu:BVU_0420 are KEGG genes, often of other species, which seem to stand in for this genome's matching genes.

1. 3'-Phospho-5'-Adenylyl Sulfate 3'-Phosphohydrolase (rxn33222_c), EC 3.1.3.7
   3-phosphoadenylylsulfate + H2O → Phosphate + APS  (cytosol)
   Genes: bvu:BVU_0420 or bvu:BVU_0048

2. Phosphoadenylyl-Sulfate Reductase (Thioredoxin) (rxn33736_c), EC 1.8.4.8
   3-phosphoadenylylsulfate + trdrd ⇌ Sulfite + Adenosine 3-5-bisphosphate + H+ + trdox  (cytosol)
   Genes: mif:Metin_0436 or mbar:MSBR2_0612

3. alkanesulfonate, reduced-FMN:oxygen oxidoreductase (rxn07204_c), EC 1.14.14.5
   Alkanesulfonate + O2 + FMNH2 ⇌ H2O + FMN + Sulfite + RCHO  (cytosol)
   Genes: pam:PANA_1376